# Citrate cycle (TCA cycle) - Magnetospirillum sp. ME-1
KEGG pathway magn00020
Organism: Magnetospirillum sp. ME-1 (Prokaryotes > Bacteria > Alphaproteobacteria > Magnetospirillum)
The steps and any description are KEGG's general ones. This genome's genes are matched to them by orthology.
Class: Metabolism > Carbohydrate metabolism

The citrate cycle (TCA cycle, Krebs cycle) is an important aerobic pathway for the final steps of the oxidation of carbohydrates and fatty acids. The cycle starts with acetyl-CoA, the activated form of acetate, derived from glycolysis and pyruvate oxidation for carbohydrates and from beta oxidation of fatty acids. The two-carbon acetyl group in acetyl-CoA is transferred to the four-carbon compound of oxaloacetate to form the six-carbon compound of citrate. In a series of reactions two carbons in citrate are oxidized to CO2 and the reaction pathway supplies NADH for use in the oxidative phosphorylation and other metabolic processes. The pathway also supplies important precursor metabolites including 2-oxoglutarate. At the end of the cycle the remaining four-carbon part is transformed back to oxaloacetate. According to the genome sequence data, many organisms seem to lack genes for the full cycle, but contain genes for specific segments.

Citrate cycle (TCA cycle, Krebs cycle) (module M00009, complete in this genome):
1. Acetyl-CoA + Oxaloacetate <=> Citrate. Citrate + CoA <=> Acetyl-CoA + H2O + Oxaloacetate (R00351, EC 2.3.3.1). Catalysed by citrate synthase: WV31_09335.
2. Citrate <=> Isocitrate. Citrate <=> cis-Aconitate + H2O (R01325, EC 4.2.1.3). Catalysed by aconitate hydratase 2 / 2-methylisocitrate dehydratase: WV31_11660; aconitate hydratase A / 2-methylisocitrate dehydratase: WV31_04645. Then: Isocitrate <=> cis-Aconitate + H2O (R01900, EC 4.2.1.3). Catalysed by aconitate hydratase 2 / 2-methylisocitrate dehydratase: WV31_11660; aconitate hydratase A / 2-methylisocitrate dehydratase: WV31_04645. Alternatively: Citrate <=> Isocitrate (R01324, EC 4.2.1.3). Catalysed by aconitate hydratase 2 / 2-methylisocitrate dehydratase: WV31_11660; aconitate hydratase A / 2-methylisocitrate dehydratase: WV31_04645.
3. Isocitrate => 2-Oxoglutarate. Isocitrate + NADP+ <=> Oxalosuccinate + NADPH + H+ (R01899, EC 1.1.1.42). Catalysed by isocitrate dehydrogenase: WV31_03475, WV31_03480. Then: Oxalosuccinate <=> 2-Oxoglutarate + CO2 (R00268, EC 1.1.1.42). Catalysed by isocitrate dehydrogenase: WV31_03475, WV31_03480. Alternatively: Isocitrate + NADP+ <=> 2-Oxoglutarate + CO2 + NADPH + H+ (R00267, EC 1.1.1.42). Catalysed by isocitrate dehydrogenase: WV31_03475, WV31_03480.
4. 2-Oxoglutarate + Enzyme N6-(lipoyl)lysine => [Dihydrolipoyllysine-residue succinyltransferase] S-succinyldihydrolipoyllysine. 2-Oxoglutarate + Thiamin diphosphate <=> 3-Carboxy-1-hydroxypropyl-ThPP + CO2 (R00621, EC 1.2.4.2). Catalysed by 2-oxoglutarate dehydrogenase E1 component: WV31_15055. Then: 3-Carboxy-1-hydroxypropyl-ThPP + Enzyme N6-(lipoyl)lysine <=> [Dihydrolipoyllysine-residue succinyltransferase] S-succinyldihydrolipoyllysine + Thiamin diphosphate (R03316, EC 1.2.4.2). Catalysed by 2-oxoglutarate dehydrogenase E1 component: WV31_15055. Alternatively: 2-Oxoglutarate + Enzyme N6-(lipoyl)lysine <=> [Dihydrolipoyllysine-residue succinyltransferase] S-succinyldihydrolipoyllysine + CO2 (R01700, EC 1.2.4.2). Catalysed by 2-oxoglutarate dehydrogenase E1 component: WV31_15055.
5. [Dihydrolipoyllysine-residue succinyltransferase] S-succinyldihydrolipoyllysine <=> Succinyl-CoA + Enzyme N6-(dihydrolipoyl)lysine. Succinyl-CoA + Enzyme N6-(dihydrolipoyl)lysine <=> CoA + [Dihydrolipoyllysine-residue succinyltransferase] S-succinyldihydrolipoyllysine (R02570, EC 2.3.1.61). Catalysed by 2-oxoglutarate dehydrogenase E2 component (dihydrolipoamide succinyltransferase): WV31_15050.
6. Enzyme N6-(dihydrolipoyl)lysine <=> Enzyme N6-(lipoyl)lysine. Enzyme N6-(dihydrolipoyl)lysine + NAD+ <=> Enzyme N6-(lipoyl)lysine + NADH + H+ (R07618, EC 1.8.1.4). Catalysed by dihydrolipoyl dehydrogenase: WV31_06625, WV31_15045.
  Alternative to steps 4-5: 2-Oxoglutarate <=> Succinyl-CoA. 2 Reduced ferredoxin + Succinyl-CoA + CO2 + 2 H+ <=> 2 Oxidized ferredoxin + 2-Oxoglutarate + CoA (R01197, EC 1.2.7.11, 1.2.7.3). Catalysed by 2-oxoglutarate/2-oxoacid ferredoxin oxidoreductase subunit alpha: WV31_08580; 2-oxoglutarate/2-oxoacid ferredoxin oxidoreductase subunit beta: WV31_08575.
7. Succinyl-CoA <=> Succinate. ATP + Succinate + CoA <=> ADP + Orthophosphate + Succinyl-CoA (R00405, EC 6.2.1.5). Catalysed by succinyl-CoA synthetase alpha subunit: WV31_15060; succinyl-CoA synthetase beta subunit: WV31_15065.
8. Succinate <=> Fumarate. Quinone + Succinate <=> Hydroquinone + Fumarate (R02164, EC 1.3.5.1). Catalysed by succinate dehydrogenase flavoprotein subunit: WV31_15095; succinate dehydrogenase iron-sulfur subunit: WV31_15090; succinate dehydrogenase cytochrome b subunit: WV31_15105; succinate dehydrogenase membrane anchor subunit: WV31_15100.
9. Fumarate <=> (S)-Malate. (S)-Malate <=> Fumarate + H2O (R01082, EC 4.2.1.2). Catalysed by fumarate hydratase, class I: WV31_17530; fumarate hydratase, class II: WV31_04640.
10. (S)-Malate <=> Oxaloacetate. (S)-Malate + NAD+ <=> Oxaloacetate + NADH + H+ (R00342, EC 1.1.1.37). Catalysed by malate dehydrogenase: WV31_15070.

Pyruvate oxidation, pyruvate => acetyl-CoA (module M00307, complete in this genome):
1. Pyruvate + Thiamin diphosphate => 2-(alpha-Hydroxyethyl)thiamine diphosphate. Pyruvate + Thiamin diphosphate <=> 2-(alpha-Hydroxyethyl)thiamine diphosphate + CO2 (R00014, EC 1.2.4.1). Catalysed by pyruvate dehydrogenase E1 component subunit alpha: WV31_06600; pyruvate dehydrogenase E1 component subunit beta: WV31_06605.
2. 2-(alpha-Hydroxyethyl)thiamine diphosphate + Enzyme N6-(lipoyl)lysine <=> [Dihydrolipoyllysine-residue acetyltransferase] S-acetyldihydrolipoyllysine + Thiamin diphosphate (R03270, EC 1.2.4.1). Catalysed by pyruvate dehydrogenase E1 component subunit alpha: WV31_06600; pyruvate dehydrogenase E1 component subunit beta: WV31_06605.
3. [Dihydrolipoyllysine-residue acetyltransferase] S-acetyldihydrolipoyllysine <=> Acetyl-CoA + Enzyme N6-(dihydrolipoyl)lysine. Acetyl-CoA + Enzyme N6-(dihydrolipoyl)lysine <=> CoA + [Dihydrolipoyllysine-residue acetyltransferase] S-acetyldihydrolipoyllysine (R02569, EC 2.3.1.12). Catalysed by pyruvate dehydrogenase E2 component (dihydrolipoyllysine-residue acetyltransferase): WV31_06610.
  Alternative to steps 1-3: Pyruvate => Acetyl-CoA. Pyruvate + CoA + NAD+ <=> Acetyl-CoA + CO2 + NADH + H+ (R00209, EC 1.2.1.104). Catalysed by pyruvate dehydrogenase E1 component subunit alpha: WV31_06600; pyruvate dehydrogenase E1 component subunit beta: WV31_06605; dihydrolipoyl dehydrogenase: WV31_06625, WV31_15045; pyruvate dehydrogenase E2 component (dihydrolipoyllysine-residue acetyltransferase): WV31_06610. Alternatively: 2 Reduced ferredoxin + Acetyl-CoA + CO2 + 2 H+ <=> 2 Oxidized ferredoxin + Pyruvate + CoA (R01196, EC 1.2.7.1, 1.2.7.11). Catalysed by 2-oxoglutarate/2-oxoacid ferredoxin oxidoreductase subunit alpha: WV31_08580; 2-oxoglutarate/2-oxoacid ferredoxin oxidoreductase subunit beta: WV31_08575; pyruvate-ferredoxin/flavodoxin oxidoreductase: WV31_20030. Alternatively: Pyruvate + CoA + Oxidized flavodoxin <=> Acetyl-CoA + CO2 + Reduced flavodoxin (R10866, EC 1.2.8.1). Catalysed by pyruvate-ferredoxin/flavodoxin oxidoreductase: WV31_20030.
4. Enzyme N6-(dihydrolipoyl)lysine <=> Enzyme N6-(lipoyl)lysine. Reaction R07618 (WV31_06625, WV31_15045), as in step 6 of module M00009.

Further reactions:
  Oxaloacetate => Phosphoenolpyruvate. GTP + Oxaloacetate <=> GDP + Phosphoenolpyruvate + CO2 (R00431, EC 4.1.1.32). Catalysed by phosphoenolpyruvate carboxykinase (GTP): WV31_01330.
  Oxaloacetate => Phosphoenolpyruvate. ITP + Oxaloacetate <=> IDP + Phosphoenolpyruvate + CO2 (R00726, EC 4.1.1.32). Catalysed by phosphoenolpyruvate carboxykinase (GTP): WV31_01330.
  Pyruvate => Oxaloacetate. ATP + Pyruvate + HCO3- <=> ADP + Orthophosphate + Oxaloacetate (R00344, EC 6.4.1.1). Catalysed by pyruvate carboxylase: WV31_13780.

Modules complete in this genome:
  Citrate cycle, first carbon oxidation, oxaloacetate => 2-oxoglutarate (M00010)
  Citrate cycle, second carbon oxidation, 2-oxoglutarate => oxaloacetate (M00011)
  Gluconeogenesis, oxaloacetate => fructose-6P (M00003)
  Citrate cycle (TCA cycle, Krebs cycle) (M00009)
  Pyruvate oxidation, pyruvate => acetyl-CoA (M00307)
